Organism: Bos taurus
Category: Metabolite Pathway / Metabolic
Propagated by homology from SMP0015197

Description:
Phosphatidylethanolamines (PE) are a class of phospholipids that incorporate a phosphoric acid headgroup into a diacylglycerol backbone. They are the second most abundant phospholipid in eukaryotic cell membranes, and contrary to phosphatidylcholine, it is concentrated with phosphatidylserine in the cell membrane's inner leaflet. In the visualization, all enzymes that are dark green in colour are membrane-localized. The first pathway synthesizes phosphatidylethanolamine from ethanolamine via the Kennedy pathway. First, the cytosol-localized enzyme choline/ethanolamine kinase catalyzes the conversion of choline into phosphocholine. Second, choline-phosphate cytidylyltransferase, localized to the endoplasmic reticulum membrane, catalyzes the conversion of phosphocholine to CDP-choline. Last, choline/ethanolaminephosphotransferase catalyzes phosphatidylcholine biosynthesis from CDP-choline. It requires either magnesium or manganese ions as cofactors. Phosphatidylethanolamine is also synthesized from phosphatidylserine at the mitochondrial inner membrane by phosphatidylserine decarboxylase. Phosphatidylserine, itself, is synthesized using a base-exchange reaction with phosphatidylcholine. This reaction is catalyzed by phosphatidylserine synthase which is located in the endoplasmic reticulum membrane.

Proteins:
Phosphatidylserine decarboxylase proenzyme, mitochondrial (PISD, Q58DH2); Ethanolamine-phosphate cytidylyltransferase (PCYT2, Q5EA75); Choline kinase alpha (CHKA, F1MI39); Phosphatidylserine synthase 1 (PTDSS1, Q2KHY9); Ethanolaminephosphotransferase 1 (SELENOI, Q17QM4)

Metabolites:
Adenosine diphosphate; Adenosine triphosphate; CDP-Ethanolamine; Carbon dioxide; Choline; Cytidine monophosphate; Cytidine triphosphate; DG(16:1(9Z)/22:6(4Z,7Z,10Z,13Z,16Z,19Z)/0:0); Ethanolamine; Hydrogen Ion; L-Serine; O-Phosphoethanolamine; PC(16:1(9Z)/22:6(4Z,7Z,10Z,13Z,16Z,19Z)); PE(16:1(9Z)/22:6(4Z,7Z,10Z,13Z,16Z,19Z)); PS(16:1(9Z)/22:6(4Z,7Z,10Z,13Z,16Z,19Z)); Pyrophosphate

Reactions and transport:
1. L-Serine + PC(16:1(9Z)/22:6(4Z,7Z,10Z,13Z,16Z,19Z)) => Choline + PS(16:1(9Z)/22:6(4Z,7Z,10Z,13Z,16Z,19Z)); catalysed by Phosphatidylserine synthase 1 (PTDSS1); EC 2.7.8.-
2. Transport: PS(16:1(9Z)/22:6(4Z,7Z,10Z,13Z,16Z,19Z)) [Endoplasmic Reticulum Membrane] => PS(16:1(9Z)/22:6(4Z,7Z,10Z,13Z,16Z,19Z)) [Mitochondrial Inner Membrane]
3. PS(16:1(9Z)/22:6(4Z,7Z,10Z,13Z,16Z,19Z)) => PE(16:1(9Z)/22:6(4Z,7Z,10Z,13Z,16Z,19Z)) + Carbon dioxide; catalysed by Phosphatidylserine decarboxylase proenzyme, mitochondrial (PISD)
4. Transport: PE(16:1(9Z)/22:6(4Z,7Z,10Z,13Z,16Z,19Z)) [Endoplasmic Reticulum Membrane] => PE(16:1(9Z)/22:6(4Z,7Z,10Z,13Z,16Z,19Z)) [Mitochondrial Inner Membrane]
5. Ethanolamine + Adenosine triphosphate => Adenosine diphosphate + Hydrogen Ion + O-Phosphoethanolamine; catalysed by Choline kinase alpha (CHKA); EC 2.7.1.82
6. Cytidine triphosphate + O-Phosphoethanolamine => CDP-Ethanolamine + Pyrophosphate; catalysed by Ethanolamine-phosphate cytidylyltransferase (PCYT2); EC 2.7.7.14
7. DG(16:1(9Z)/22:6(4Z,7Z,10Z,13Z,16Z,19Z)/0:0) + CDP-Ethanolamine => Cytidine monophosphate + PE(16:1(9Z)/22:6(4Z,7Z,10Z,13Z,16Z,19Z)); catalysed by Ethanolaminephosphotransferase 1 (SELENOI)

Linked pathways:
Phosphatidylcholine Biosynthesis via PC(16:1(9Z)/22:6(4Z,7Z,10Z,13Z,16Z,19Z))

References:
PMID 19393038, PMID 16305752, PMID 6859873

Pathway: Phosphatidylethanolamine Biosynthesis PE(16:1(9Z)/22:6(4Z,7Z,10Z,13Z,16Z,19Z)) (SMP0082365, PW083383)